R Group Synthesis in an organism or community that the file does not name
Subsystem of Skeletal Muscle ['T1(81414)'] (ACabbia/tissueModels-distance), a genome-scale metabolic model of an organism or community that the file does not name. It holds 3 reactions.
The model file names no subsystems; reactions are grouped by the subsystem or pathway that their identifiers have in BiGG, VMH, KEGG or MetaCyc, so a group may be only a fragment of its pathway.

1. R group to palmitate conversion (ARTPLM3m)
   fatty acyl-CoA ⇌ 4 H+ + palmitoyl-CoA(4-)  (mitochondrion)

2. R group artificial flux (C16:1) (ARTFR12)
   FADH2(2-) [mitochondrion] + 4 H+ [mitochondrion] + (E)-hexadec-2-enoyl-CoA(4-) [cytoplasm] → fatty acyl-CoA [cytoplasm] + FAD [mitochondrion]

3. R group to palmitate conversion (ARTPLM3)
   fatty acyl-CoA ⇌ 4 H+ + palmitoyl-CoA(4-)  (cytoplasm)